Others in Pseudomonas monteilii NBRC 103158
Subsystem of AGORA2 Pseudomonas monteilii NBRC 103158, a genome-scale metabolic model of Pseudomonas monteilii NBRC 103158, version 2.01. It holds 4 reactions and 12 genes.
Reactions are grouped by the subsystem they have in other AGORA2 strains.

1. Malonate decarboxylase, EC 4.1.1.89
   Malonate + H+ => Acetate + CO2  (cytoplasm)
   Genes: g.242449.CDS.2163 and g.242449.CDS.2092 and g.242449.CDS.2004 and g.242449.CDS.2428 and g.242449.CDS.2023 and g.242449.CDS.2537 and g.242449.CDS.2207

2. NADPH protein-disulfide oxidoreductase
   NADP+ + Protein dithiol <=> H+ + NADPH + Protein disulfide  (cytoplasm)
   Genes: g.242449.CDS.3434 or g.242449.CDS.3795

3. Tricarballylate oxidase
   Ubiquinone-8 + Tricarballylate => cis-Aconitate + Ubiquinol-8  (cytoplasm)
   Genes: g.242449.CDS.3813 and g.242449.CDS.3253

4. Peptide-methionine thioredoxin-disulfide S-oxidoreductase
   H2O + Peptide-L-methionine + Oxidized thioredoxin <=> Peptide-L-methionine (R)-S-oxide + Reduced thioredoxin  (cytoplasm)
   Genes: g.242449.CDS.1381